2702.446 (emmamglass/bacterialvaginosis_interactions): D-Glutamine and D-glutamate metabolism
Organism: Gardnerella vaginalis
3 reactions and 4 genes.
The model file names no subsystems; reactions are grouped by the subsystem or pathway that their identifiers have in BiGG, VMH, KEGG or MetaCyc, so a group may be only a fragment of its pathway.
Gene identifiers with a prefix, such as gva:HMPREF0424_1100, appear to be sequence matches in KEGG and can belong to other species.

1. UDP-N-acetylmuramate:L-alanine ligase (ADP-forming), EC 6.3.2.8
   UDP-MurNAc + ATP + L-Alanine -> ADP + Phosphate + H+ + UDP-N-acetylmuramoyl-L-alanine  (cytosol)
   Genes: gva:HMPREF0424_1100

2. UDP-N-acetylmuramoyl-L-alanine:D-glutamate ligase(ADP-forming), EC 6.3.2.9
   UDP-N-acetylmuramoyl-L-alanine + D-Glutamate + ATP -> UDP-N-acetylmuramoyl-L-alanyl-D-glutamate + ADP + Phosphate + H+  (cytosol)
   Genes: gva:HMPREF0424_1103 or rbh:B4966_12625

3. Glutamate Racemase, EC 5.1.1.3
   L-Glutamate <-> D-Glutamate  (cytosol)
   Genes: gva:HMPREF0424_0440